Model Exported from COBRA Toolbox (emilpaulitz/PCM): MetaCyc:L-tyrosine biosynthesis II
Organism: Arabidopsis thaliana
4 reactions and 4 genes.

1. L-arogenate:NADP+ oxidoreductase, EC 1.3.1.78
   NADP+ + Arogenate => NADPH + CO2, carbon dioxide + L-Tyrosine  (chloroplast)
   Genes: LOC116249701 or LOC116267039

2. Chorismate pyruvatemutase, EC 5.4.99.5
   Chorismate <=> Prephenate  (chloroplast)

3. L-arogenate:2-oxoglutarate aminotransferase, EC 2.6.1.79
   alpha-Ketoglutarate, 2-Oxoglutarate + Arogenate <=> Glutamate + Prephenate  (chloroplast)
   Genes: LOC116262782

4. L-arogenate:2-oxoglutarate aminotransferase, EC 2.6.1.57, 2.6.1.78
   Oxaloacetate + Arogenate <=> Aspartate + Prephenate  (chloroplast)
   Genes: AAT
   Note: Imported from aragem model, gpr from Uniprot

Genes: LOC116249701, LOC116267039, LOC116262782, AAT